Pathway: Biosynthesis of cofactors - Larimichthys crocea (large yellow croaker)
KEGG pathway lco01240
Organism: Larimichthys crocea (large yellow croaker) (Eukaryotes > Animals > Fishes > other Teleostei)
Derived from the reference map by orthology, which does not show that the pathway is active here.
Class: Pathway map

Heme biosynthesis, animals and fungi, glycine => heme (module M00868, complete in this genome)
Step 1: Glycine => 5-Aminolevulinate. Succinyl-CoA + Glycine <=> 5-Aminolevulinate + CoA + CO2 (R00830, EC 2.3.1.37). Catalysed by 5-aminolevulinate synthase: 104919653, alas2 (104920213), alas1 (104931401).
Step 2: 5-Aminolevulinate => Porphobilinogen. 2 5-Aminolevulinate <=> Porphobilinogen + 2 H2O (R00036, EC 4.2.1.24). Catalysed by porphobilinogen synthase: alad (104922885).
Step 3: Porphobilinogen => Hydroxymethylbilane. 4 Porphobilinogen + H2O <=> Hydroxymethylbilane + 4 Ammonia (R00084, EC 2.5.1.61). Catalysed by hydroxymethylbilane synthase: hmbs (104926455).
Step 4: Hydroxymethylbilane => Uroporphyrinogen III. Hydroxymethylbilane <=> Uroporphyrinogen III + H2O (R03165, EC 4.2.1.75). Catalysed by uroporphyrinogen-III synthase: uros (104924960).
Step 5: Uroporphyrinogen III => Coproporphyrinogen III. Uroporphyrinogen III <=> Coproporphyrinogen III + 4 CO2 (R03197, EC 4.1.1.37). Catalysed by uroporphyrinogen decarboxylase: urod (104929982).
Step 6: Coproporphyrinogen III => Protoporphyrinogen IX. Coproporphyrinogen III + Oxygen <=> Protoporphyrinogen IX + 2 CO2 + 2 H2O (R03220, EC 1.3.3.3). Catalysed by coproporphyrinogen III oxidase: cpox (104920248).
Step 7: Protoporphyrinogen IX => Protoporphyrin. Protoporphyrinogen IX + 3 Oxygen <=> Protoporphyrin + 3 Hydrogen peroxide (R03222, EC 1.3.3.4). Catalysed by protoporphyrinogen/coproporphyrinogen III oxidase: ppox (104936134).
Step 8: Protoporphyrin => Heme. Protoporphyrin + Fe2+ <=> Heme + 2 H+ (R00310, EC 4.98.1.1). Catalysed by protoporphyrin/coproporphyrin ferrochelatase: fech (104923899).

NAD biosynthesis, tryptophan => quinolinate => NAD (module M00912, complete in this genome)
Step 1: L-Tryptophan => L-Formylkynurenine. L-Tryptophan + Oxygen <=> L-Formylkynurenine (R00678, EC 1.13.11.11, 1.13.11.52). Catalysed by tryptophan 2,3-dioxygenase: tdo2a (104917915); indoleamine 2,3-dioxygenase: 104929405, ido1 (104931154).
Step 2: L-Formylkynurenine => L-Kynurenine. L-Formylkynurenine + H2O <=> Formate + L-Kynurenine (R01959, EC 3.5.1.9). Catalysed by arylformamidase: afmid (104922272).
Step 3: L-Kynurenine => 3-Hydroxy-L-kynurenine. L-Kynurenine + Oxygen + NADPH + H+ <=> 3-Hydroxy-L-kynurenine + NADP+ + H2O (R01960, EC 1.14.13.9). Catalysed by kynurenine 3-monooxygenase: kmo (104921912).
Step 4: 3-Hydroxy-L-kynurenine => 3-Hydroxyanthranilate. 3-Hydroxy-L-kynurenine + H2O <=> 3-Hydroxyanthranilate + L-Alanine (R02668, EC 3.7.1.3). Catalysed by kynureninase: kynu (104937224).
Step 5: 3-Hydroxyanthranilate => 2-Amino-3-carboxymuconate semialdehyde. 3-Hydroxyanthranilate + Oxygen <=> 2-Amino-3-carboxymuconate semialdehyde (R02665, EC 1.13.11.6). Catalysed by 3-hydroxyanthranilate 3,4-dioxygenase: haao (104925901).
Step 6: 2-Amino-3-carboxymuconate semialdehyde => Quinolinate. Quinolinate + H2O <=> 2-Amino-3-carboxymuconate semialdehyde (R04293). Non-enzymatic.
Step 7: Quinolinate => Nicotinate D-ribonucleotide. Nicotinate D-ribonucleotide + Diphosphate + CO2 <=> Quinolinate + 5-Phospho-alpha-D-ribose 1-diphosphate (R03348, EC 2.4.2.19). Catalysed by nicotinate-nucleotide pyrophosphorylase (carboxylating): qprt (104920397).
Step 8: Nicotinate D-ribonucleotide => Deamino-NAD+. ATP + Nicotinate D-ribonucleotide <=> Diphosphate + Deamino-NAD+ (R03005, EC 2.7.7.1, 2.7.7.18). Catalysed by nicotinamide mononucleotide adenylyltransferase: nmnat1 (104932492), 104933935, nmnat2 (104934704).
Step 9: Deamino-NAD+ => NAD+. ATP + Deamino-NAD+ + L-Glutamine + H2O <=> AMP + Diphosphate + NAD+ + L-Glutamate (R00257, EC 6.3.5.1). Catalysed by NAD+ synthase (glutamine-hydrolysing): nadsyn1 (104934215).

Ubiquinone biosynthesis, eukaryotes, 4-hydroxybenzoate + polyprenyl-PP => ubiquinone (module M00128, complete in this genome)
Step 1: 4-Hydroxybenzoate + all-trans-Polyprenyl diphosphate => 4-Hydroxy-3-polyprenylbenzoate. all-trans-Polyprenyl diphosphate + 4-Hydroxybenzoate <=> 4-Hydroxy-3-polyprenylbenzoate + Diphosphate (R05000, EC 2.5.1.39). Catalysed by 4-hydroxybenzoate polyprenyltransferase: coq2 (104918985).
Step 2: 4-Hydroxy-3-polyprenylbenzoate => 3,4-Dihydroxy-5-polyprenylbenzoate. 4-Hydroxy-3-polyprenylbenzoate + 2 Reduced [2Fe-2S] ferredoxin + Oxygen + 2 H+ <=> 3,4-Dihydroxy-5-polyprenylbenzoate + 2 Oxidized [2Fe-2S] ferredoxin + H2O (R08770, EC 1.14.15.45). Catalysed by 4-hydroxy-3-polyprenylbenzoate 5-hydroxylase / 2-methoxy-6-polyprenylphenol 4-hydroxylase: coq6 (104921380).
Step 3: 3,4-Dihydroxy-5-polyprenylbenzoate => 3-Methoxy-4-hydroxy-5-polyprenylbenzoate. 3,4-Dihydroxy-5-polyprenylbenzoate + S-Adenosyl-L-methionine <=> 3-Methoxy-4-hydroxy-5-polyprenylbenzoate + S-Adenosyl-L-homocysteine (R08771, EC 2.1.1.114). Catalysed by polyprenyldihydroxybenzoate methyltransferase / 3-demethylubiquinol 3-O-methyltransferase: coq3 (104937659).
Step 4: 3-Methoxy-4-hydroxy-5-polyprenylbenzoate => 2-Polyprenyl-6-methoxyphenol. 3-Methoxy-4-hydroxy-5-polyprenylbenzoate <=> 2-Polyprenyl-6-methoxyphenol + CO2 (R08772, EC 4.1.1.130). Catalysed by 4-hydroxy-3-methoxy-5-polyprenylbenzoate decarboxylase: coq4 (104925057).
Step 5: 2-Polyprenyl-6-methoxyphenol => 2-Methoxy-6-all-trans-polyprenyl-1,4-benzoquinol. 2-Polyprenyl-6-methoxyphenol + 2 Reduced [2Fe-2S] ferredoxin + Oxygen + 2 H+ <=> 2-Methoxy-6-all-trans-polyprenyl-1,4-benzoquinol + 2 Oxidized [2Fe-2S] ferredoxin + H2O (R13426, EC 1.14.15.46). Catalysed by 4-hydroxy-3-polyprenylbenzoate 5-hydroxylase / 2-methoxy-6-polyprenylphenol 4-hydroxylase: coq6.
Step 6: 2-Methoxy-6-all-trans-polyprenyl-1,4-benzoquinol => 5-Methoxy-2-methyl-3-(all-trans-polyprenyl)benzene-1,4-diol. S-Adenosyl-L-methionine + 2-Methoxy-6-all-trans-polyprenyl-1,4-benzoquinol <=> S-Adenosyl-L-homocysteine + 5-Methoxy-2-methyl-3-(all-trans-polyprenyl)benzene-1,4-diol (R09737, EC 2.1.1.201). Catalysed by 2-methoxy-6-polyprenyl-1,4-benzoquinol methylase: coq5 (104920673).
Step 7: 5-Methoxy-2-methyl-3-(all-trans-polyprenyl)benzene-1,4-diol => 2-Polyprenyl-3-methyl-6-methoxy-1,4-benzoquinone. Reaction R13456. No gene is listed for this step.
Step 8: 2-Polyprenyl-3-methyl-6-methoxy-1,4-benzoquinone => 2-Polyprenyl-3-methyl-5-hydroxy-6-methoxy-1,4-benzoquinone. 2-Polyprenyl-3-methyl-6-methoxy-1,4-benzoquinone + NADH + Oxygen <=> 2-Polyprenyl-3-methyl-5-hydroxy-6-methoxy-1,4-benzoquinone + NAD+ + H2O (R13408, EC 1.14.13.253). Catalysed by 3-demethoxyubiquinone 3-hydroxylase (NADH): coq7 (104927353).
Step 9: 2-Polyprenyl-3-methyl-5-hydroxy-6-methoxy-1,4-benzoquinone => Ubiquinone. 2-Polyprenyl-3-methyl-5-hydroxy-6-methoxy-1,4-benzoquinone + S-Adenosyl-L-methionine <=> Ubiquinone + S-Adenosyl-L-homocysteine (R08781, EC 2.1.1.64). Catalysed by polyprenyldihydroxybenzoate methyltransferase / 3-demethylubiquinol 3-O-methyltransferase: coq3.

Adenine ribonucleotide biosynthesis, IMP => ADP,ATP (module M00049, complete in this genome)
Step 1: IMP => N6-(1,2-Dicarboxyethyl)-AMP. GTP + IMP + L-Aspartate <=> GDP + Orthophosphate + N6-(1,2-Dicarboxyethyl)-AMP (R01135, EC 6.3.4.4). Catalysed by adenylosuccinate synthase: adss1 (104924788), adss2l (104926320), adss2 (104931191).
Step 2: N6-(1,2-Dicarboxyethyl)-AMP => AMP. N6-(1,2-Dicarboxyethyl)-AMP <=> Fumarate + AMP (R01083, EC 4.3.2.2). Catalysed by adenylosuccinate lyase: adsl (104922903).
Step 3: AMP => ADP. ATP + AMP <=> 2 ADP (R00127, EC 2.7.4.3). Catalysed by adenylate kinase: ak1 (104924181), ak5 (104927474), ak7b (104928262), ak4 (104929467), ak2 (104930819), 104931735, 109139470; adenylate kinase: ak6 (104937433); adenylate/nucleoside-diphosphate kinase: ak9 (104922017). Alternatively: Nucleoside triphosphate + AMP <=> NDP + ADP (R00333, EC 2.7.4.10). Catalysed by nucleoside-triphosphate--adenylate kinase: ak3 (104936365).
Step 4: ADP => ATP. ATP + NDP <=> ADP + Nucleoside triphosphate (R00331, EC 2.7.4.6). Catalysed by nucleoside-diphosphate kinase: nme6 (104922434), nme2a (104929282), nme3 (104930331), nme4 (104930348), nme7 (104936825), 104937772; adenylate/nucleoside-diphosphate kinase: ak9.

Pyrimidine ribonucleotide biosynthesis, UMP => UDP/UTP,CDP/CTP (module M00052, complete in this genome)
Step 1: UMP <=> UDP. ATP + UMP <=> ADP + UDP (R00158, EC 2.7.4.14). Catalysed by UMP-CMP kinase: cmpk1 (109138539).
Step 2: UDP <=> UTP. ATP + UDP <=> ADP + UTP (R00156, EC 2.7.4.6). Catalysed by nucleoside-diphosphate kinase: nme6, nme2a, nme3, nme4, nme7, 104937772; adenylate/nucleoside-diphosphate kinase: ak9.
Step 3: UTP => CTP. ATP + UTP + Ammonia <=> ADP + Orthophosphate + CTP (R00571, EC 6.3.4.2). Catalysed by CTP synthase: 104919591, ctps1a (104924887). Alternatively: ATP + UTP + L-Glutamine + H2O <=> ADP + Orthophosphate + CTP + L-Glutamate (R00573, EC 6.3.4.2). Catalysed by CTP synthase: 104919591, ctps1a.
Step 4: CTP <=> CDP. ATP + CDP <=> ADP + CTP (R00570, EC 2.7.4.6). Catalysed by nucleoside-diphosphate kinase: nme6, nme2a, nme3, nme4, nme7, 104937772; adenylate/nucleoside-diphosphate kinase: ak9.

C1-unit interconversion, eukaryotes (module M00141, complete in this genome)
Step 1: Tetrahydrofolate => 5,10-Methylenetetrahydrofolate. 5,10-Methylenetetrahydrofolate + Glycine + H2O <=> Tetrahydrofolate + L-Serine (R00945, EC 2.1.2.1). Catalysed by glycine hydroxymethyltransferase: shmt2 (104919978), 104926427, shmt1 (104932070).
Step 2: 5,10-Methylenetetrahydrofolate <=> 5,10-Methenyltetrahydrofolate. 5,10-Methylenetetrahydrofolate + NADP+ <=> 5,10-Methenyltetrahydrofolate + NADPH (R01220, EC 1.5.1.5). Catalysed by methylenetetrahydrofolate dehydrogenase (NADP+) / methenyltetrahydrofolate cyclohydrolase / formyltetrahydrofolate synthetase: mthfd1b (104924805). Alternatively: 5,10-Methylenetetrahydrofolate + NAD+ <=> 5,10-Methenyltetrahydrofolate + NADH (R01218, EC 1.5.1.15). Catalysed by methylenetetrahydrofolate dehydrogenase(NAD+) / 5,10-methenyltetrahydrofolate cyclohydrolase: mthfd2 (104920303), mthfd2l (104923005).
Step 3: 5,10-Methenyltetrahydrofolate <=> 10-Formyltetrahydrofolate. 5,10-Methenyltetrahydrofolate + H2O <=> 10-Formyltetrahydrofolate + H+ (R01655, EC 3.5.4.9). Catalysed by methylenetetrahydrofolate dehydrogenase (NADP+) / methenyltetrahydrofolate cyclohydrolase / formyltetrahydrofolate synthetase: mthfd1b; methylenetetrahydrofolate dehydrogenase(NAD+) / 5,10-methenyltetrahydrofolate cyclohydrolase: mthfd2, mthfd2l.
Step 4: 10-Formyltetrahydrofolate => Tetrahydrofolate. Tetrahydrofolate + Formate + ATP <=> ADP + Orthophosphate + 10-Formyltetrahydrofolate (R00943, EC 6.3.4.3). Catalysed by methylenetetrahydrofolate dehydrogenase (NADP+) / methenyltetrahydrofolate cyclohydrolase / formyltetrahydrofolate synthetase: mthfd1b; monofunctional C1-tetrahydrofolate synthase, mitochondrial: mthfd1l (104928886).

Coenzyme A biosynthesis, pantothenate => CoA (module M00120, complete in this genome)
Step 1: Pantothenate => D-4'-Phosphopantothenate. ATP + Pantothenate <=> ADP + D-4'-Phosphopantothenate (R03018, EC 2.7.1.33). Catalysed by type II pantothenate kinase: 104925575, pank2 (104938117).
Step 2: D-4'-Phosphopantothenate => (R)-4'-Phosphopantothenoyl-L-cysteine. ATP + D-4'-Phosphopantothenate + L-Cysteine <=> AMP + Diphosphate + (R)-4'-Phosphopantothenoyl-L-cysteine (R04230, EC 6.3.2.51). Catalysed by phosphopantothenate---cysteine ligase (ATP): ppcs (104919367).
Step 3: (R)-4'-Phosphopantothenoyl-L-cysteine => Pantetheine 4'-phosphate. (R)-4'-Phosphopantothenoyl-L-cysteine <=> Pantetheine 4'-phosphate + CO2 (R03269, EC 4.1.1.36). Catalysed by phosphopantothenoylcysteine decarboxylase: ppcdc (104924335).
Step 4: Pantetheine 4'-phosphate => Dephospho-CoA. ATP + Pantetheine 4'-phosphate <=> Diphosphate + Dephospho-CoA (R03035, EC 2.7.7.3). Catalysed by phosphopantetheine adenylyltransferase / dephospho-CoA kinase: coasy (104932149).
Step 5: Dephospho-CoA => CoA. ATP + Dephospho-CoA <=> ADP + CoA (R00130, EC 2.7.1.24). Catalysed by dephospho-CoA kinase: dcakd (104931872); phosphopantetheine adenylyltransferase / dephospho-CoA kinase: coasy.

Lipoic acid biosynthesis, animals and bacteria, octanoyl-ACP => dihydrolipoyl-H => dihydrolipoyl-E2 (module M00883, complete in this genome)
Step 1: Octanoyl-[acp] => [Glycine cleavage system H]-N6-octanoyl-L-lysine. Octanoyl-[acp] + Glycine cleavage system H <=> [Glycine cleavage system H]-N6-octanoyl-L-lysine + Acyl-carrier protein (R12428, EC 2.3.1.181). Catalysed by lipoyl(octanoyl) transferase 2: lipt2 (104938046).
Step 2: [Glycine cleavage system H]-N6-octanoyl-L-lysine => Dihydrolipoylprotein. [Glycine cleavage system H]-N6-octanoyl-L-lysine + [Fe-S] cluster scaffold protein carrying a [4Fe-4S]2+ cluster + 2 S-Adenosyl-L-methionine + 2 Reduced [2Fe-2S] ferredoxin + 8 H+ <=> Dihydrolipoylprotein + [Fe-S] cluster scaffold protein + 2 Hydrogen sulfide + 4 Fe2+ + 2 L-Methionine + 2 5'-Deoxyadenosine + 2 Oxidized [2Fe-2S] ferredoxin (R12424, EC 2.8.1.8). Catalysed by lipoyl synthase: lias (104927677).
Step 3: Dihydrolipoylprotein => Enzyme N6-(dihydrolipoyl)lysine. Dihydrolipoylprotein + Lipoyl-carrier protein E2 <=> Glycine cleavage system H + Enzyme N6-(dihydrolipoyl)lysine (R12432, EC 2.3.1.204). Catalysed by lipoyltransferase 1: lipt1 (104935646).

Glutathione biosynthesis, glutamate => glutathione (module M00118, complete in this genome)
Step 1: L-Glutamate => gamma-L-Glutamyl-L-cysteine. ATP + L-Glutamate + L-Cysteine <=> ADP + Orthophosphate + gamma-L-Glutamyl-L-cysteine (R00894, EC 6.3.2.2). Catalysed by glutamate---cysteine ligase catalytic subunit: gclc (104939728); glutamate---cysteine ligase regulatory subunit: gclm (104930475).
Step 2: gamma-L-Glutamyl-L-cysteine => Glutathione. ATP + gamma-L-Glutamyl-L-cysteine + Glycine <=> ADP + Orthophosphate + Glutathione (R00497, EC 6.3.2.3). Catalysed by glutathione synthase: 104930758.

Ascorbate biosynthesis, animals, glucose-1P => ascorbate (module M00129, partly present)
Step 1: D-Glucose 1-phosphate => UDP-glucose. UTP + D-Glucose 1-phosphate <=> Diphosphate + UDP-glucose (R00289, EC 2.7.7.9). Catalysed by UTP--glucose-1-phosphate uridylyltransferase: 104918527, ugp2b (104931837).
Step 2: UDP-glucose => UDP-glucuronate. UDP-glucose + H2O + 2 NAD+ <=> UDP-glucuronate + 2 NADH + 2 H+ (R00286, EC 1.1.1.22). Catalysed by UDPglucose 6-dehydrogenase: ugdh (104934857).
Step 3: UDP-glucuronate => beta-D-Glucuronoside. UDP-glucuronate + ROH <=> UDP + beta-D-Glucuronoside (R01383, EC 2.4.1.17). Catalysed by glucuronosyltransferase: 104919003, 104925036, 104926350, 104929206, 104938825, 104939222, 104939660, 109136658, 109142320, 109142844.
Step 4: beta-D-Glucuronoside => D-Glucuronate. H2O + beta-D-Glucuronoside <=> D-Glucuronate + Alcohol (R01478, EC 3.2.1.31). Catalysed by beta-glucuronidase: gusb (104928770).
Step 5: D-Glucuronate => L-Gulonate. L-Gulonate + NADP+ <=> D-Glucuronate + NADPH + H+ (R01481, EC 1.1.1.2). Catalysed by alcohol dehydrogenase (NADP+): akr1a1a (104921221), akr1a1b (104937447).
Step 6: L-Gulonate => L-Gulono-1,4-lactone. L-Gulono-1,4-lactone + H2O <=> L-Gulonate (R02933, EC 3.1.1.17). Catalysed by gluconolactonase: rgn (104934010).
Step 7: L-Gulono-1,4-lactone => Ascorbate. Reaction R03184 then R00647 or R10053. No gene is listed for this step.

De novo pyrimidine biosynthesis, glutamine (+ PRPP) => UMP (module M00051, partly present)
Step 1: L-Glutamine => Carbamoyl phosphate. 2 ATP + L-Glutamine + HCO3- + H2O <=> 2 ADP + Orthophosphate + L-Glutamate + Carbamoyl phosphate (R00575, EC 6.3.5.5). Catalysed by carbamoyl-phosphate synthase / aspartate carbamoyltransferase / dihydroorotase: cad (104928828).
Step 2: Carbamoyl phosphate => N-Carbamoyl-L-aspartate. Carbamoyl phosphate + L-Aspartate <=> Orthophosphate + N-Carbamoyl-L-aspartate (R01397, EC 2.1.3.2). Catalysed by carbamoyl-phosphate synthase / aspartate carbamoyltransferase / dihydroorotase: cad.
Step 3: N-Carbamoyl-L-aspartate => (S)-Dihydroorotate. (S)-Dihydroorotate + H2O <=> N-Carbamoyl-L-aspartate (R01993, EC 3.5.2.3). Catalysed by carbamoyl-phosphate synthase / aspartate carbamoyltransferase / dihydroorotase: cad.
Step 4: (S)-Dihydroorotate => Orotate. (S)-Dihydroorotate + Quinone <=> Orotate + Hydroquinone (R01868, EC 1.3.5.2). Catalysed by dihydroorotate dehydrogenase: dhodh (104919261).
Step 5: Orotate + 5-Phospho-alpha-D-ribose 1-diphosphate => Orotidine 5'-phosphate. Orotidine 5'-phosphate + Diphosphate <=> Orotate + 5-Phospho-alpha-D-ribose 1-diphosphate (R01870, EC 2.4.2.10). Catalysed by uridine monophosphate synthetase: umps (104919607).
Step 6: Orotidine 5'-phosphate => UMP. Orotidine 5'-phosphate <=> UMP + CO2 (R00965, EC 4.1.1.23). Catalysed by uridine monophosphate synthetase: umps.

Heme biosynthesis, bacteria, glutamyl-tRNA => coproporphyrin III => heme (module M00926, partly present)
Step 1: L-Glutamyl-tRNA(Glu) => (S)-4-Amino-5-oxopentanoate. Reaction R04109. No gene is listed for this step.
Step 2: (S)-4-Amino-5-oxopentanoate => 5-Aminolevulinate. Reaction R02272. No gene is listed for this step.
Step 3: 5-Aminolevulinate => Porphobilinogen. Reaction R00036 (alad), as in step 2 of module M00868.
Step 4: Porphobilinogen => Hydroxymethylbilane. Reaction R00084 (hmbs), as in step 3 of module M00868.
Step 5: Hydroxymethylbilane => Uroporphyrinogen III. Reaction R03165 (uros), as in step 4 of module M00868.
Step 6: Uroporphyrinogen III => Coproporphyrinogen III. Reaction R03197 (urod), as in step 5 of module M00868.
Step 7: Coproporphyrinogen III => Coproporphyrin III. Coproporphyrinogen III + 3 Oxygen <=> Coproporphyrin III + 3 Hydrogen peroxide (R04178, EC 1.3.3.15). Catalysed by protoporphyrinogen/coproporphyrinogen III oxidase: ppox.
Step 8: Coproporphyrin III => Fe-coproporphyrin III. Fe-coproporphyrin III + 2 H+ <=> Coproporphyrin III + Fe2+ (R11329, EC 4.99.1.9). Catalysed by protoporphyrin/coproporphyrin ferrochelatase: fech.
Step 9: Fe-coproporphyrin III => Heme. Reaction R11522. No gene is listed for this step.

NAD biosynthesis, aspartate => quinolinate => NAD (module M00115, partly present)
Step 1: L-Aspartate => Iminoaspartate. L-Aspartate + NAD+ <=> Iminoaspartate + NADH + H+ (R07410, EC 1.4.1.21). Catalysed by aspartate dehydrogenase: aspdh (109136720). Alternatively: L-Aspartate + NADP+ <=> Iminoaspartate + NADPH + H+ (R07407, EC 1.4.1.21). Catalysed by aspartate dehydrogenase: aspdh.
Step 2: Iminoaspartate => Quinolinate. Reaction R04292. No gene is listed for this step.
Step 3: Quinolinate => Nicotinate D-ribonucleotide. Reaction R03348 (qprt), as in step 7 of module M00912.
Step 4: Nicotinate D-ribonucleotide => Deamino-NAD+. Reaction R03005 (nmnat1, 104933935, nmnat2), as in step 8 of module M00912.
Step 5: Deamino-NAD+ => NAD+. Reaction R00257 (nadsyn1), as in step 9 of module M00912.

Lipoic acid biosynthesis, plants and bacteria, octanoyl-ACP => dihydrolipoyl-E2/H (module M00881, partly present)
Step 1: Octanoyl-[acp] => [Lipoyl-carrier protein E2]-N6-octanoyl-L-lysine. Octanoyl-[acp] + Lipoyl-carrier protein E2 <=> [Lipoyl-carrier protein E2]-N6-octanoyl-L-lysine + Acyl-carrier protein (R12427, EC 2.3.1.181). Catalysed by lipoyltransferase 1: lipt1.
Step 2: [Lipoyl-carrier protein E2]-N6-octanoyl-L-lysine => Enzyme N6-(dihydrolipoyl)lysine. [Lipoyl-carrier protein E2]-N6-octanoyl-L-lysine + [Fe-S] cluster scaffold protein carrying a [4Fe-4S]2+ cluster + 2 S-Adenosyl-L-methionine + 2 Reduced [2Fe-2S] ferredoxin + 8 H+ <=> Enzyme N6-(dihydrolipoyl)lysine + [Fe-S] cluster scaffold protein + 2 Hydrogen sulfide + 4 Fe2+ + 2 L-Methionine + 2 5'-Deoxyadenosine + 2 Oxidized [2Fe-2S] ferredoxin (R12423, EC 2.8.1.8). Catalysed by lipoyl synthase: lias.
Step 3: From the substrate of step 1: Octanoyl-[acp] => [Glycine cleavage system H]-N6-octanoyl-L-lysine. Reaction R12428 (lipt2), as in step 1 of module M00883.
Step 4: [Glycine cleavage system H]-N6-octanoyl-L-lysine => Dihydrolipoylprotein. Reaction R12424 (lias), as in step 2 of module M00883.

Molybdenum cofactor biosynthesis, GTP => molybdenum cofactor (module M00880, partly present)
Step 1: GTP => (8S)-3',8-Cyclo-7,8-dihydroguanosine 5'-triphosphate. Reaction R09394. No gene is listed for this step.
Step 2: (8S)-3',8-Cyclo-7,8-dihydroguanosine 5'-triphosphate => Precursor Z. Reaction R11372. No gene is listed for this step.
Step 3: Precursor Z => Molybdopterin. Precursor Z + 2 Thiocarboxy-[sulfur-carrier protein] <=> Molybdopterin + 2 Sulfur-carrier protein (R09395, EC 2.8.1.12). Catalysed by molybdopterin synthase catalytic subunit: 104936384.
Step 4: Molybdopterin => Adenylated molybdopterin. ATP + Molybdopterin <=> Diphosphate + Adenylated molybdopterin (R09726, EC 2.7.7.75). Catalysed by gephyrin: gphnb (104924927), 104930359.
Step 5: Adenylated molybdopterin => Molybdoenzyme molybdenum cofactor. Adenylated molybdopterin + Molybdate <=> Molybdoenzyme molybdenum cofactor + AMP + H2O (R09735, EC 2.10.1.1). Catalysed by gephyrin: gphnb, 104930359.

Further reactions
* L-Glutamate => L-Glutamyl-tRNA(Glu). tRNA(Glu) + L-Glutamate + ATP <=> L-Glutamyl-tRNA(Glu) + Diphosphate + AMP (R05578, EC 6.1.1.17). Catalysed by glutamyl-tRNA synthetase: ears2 (104936181); bifunctional glutamyl/prolyl-tRNA synthetase: eprs1 (104919731).
* Malonyl-[acp] methyl ester => 3-Ketoglutaryl-[acp] methyl ester. Malonyl-[acp] methyl ester + Malonyl-[acyl-carrier protein] <=> 3-Ketoglutaryl-[acp] methyl ester + CO2 + Acyl-carrier protein (R10115, EC 2.3.1.179). Catalysed by 3-oxoacyl-[acyl-carrier-protein] synthase II: oxsm (104935333).
* Glutaryl-[acp] methyl ester => 3-Ketopimeloyl-[acp] methyl ester. Glutaryl-[acp] methyl ester + Malonyl-[acyl-carrier protein] <=> 3-Ketopimeloyl-[acp] methyl ester + CO2 + Acyl-carrier protein (R10119, EC 2.3.1.179). Catalysed by 3-oxoacyl-[acyl-carrier-protein] synthase II: oxsm.
* Riboflavin => FMN. ATP + Riboflavin <=> ADP + FMN (R00549, EC 2.7.1.26). Catalysed by riboflavin kinase: rfk (104920281).
* FMN => FAD. ATP + FMN <=> Diphosphate + FAD (R00161, EC 2.7.7.2). Catalysed by FAD synthetase: flad1 (104918189).
* 5-Methoxy-2-methyl-3-(all-trans-polyprenyl)benzene-1,4-diol => 3-Demethylubiquinol. 5-Methoxy-2-methyl-3-(all-trans-polyprenyl)benzene-1,4-diol + Reduced acceptor + Oxygen <=> 3-Demethylubiquinol + Acceptor + H2O (R12067, EC 1.14.99.60). Catalysed by 3-demethoxyubiquinol 3-hydroxylase: coq7.
* Cob(II)yrinate a,c diamide => Adenosyl cobyrinate a,c diamide. 2 ATP + 2 Cob(II)yrinate a,c diamide + [Reduced NADPH---hemoprotein reductase] <=> 2 Triphosphate + 2 Adenosyl cobyrinate a,c diamide + [Oxidized NADPH---hemoprotein reductase] (R12184, EC 2.5.1.17). Catalysed by cob(I)alamin adenosyltransferase: mmab (104921254).
* D-Fructose 6-phosphate => D-Mannose 6-phosphate. D-Mannose 6-phosphate <=> D-Fructose 6-phosphate (R00772, EC 5.3.1.8). Catalysed by mannose-6-phosphate isomerase: mpi (104932120).
* D-Mannose 6-phosphate <=> D-Mannose 1-phosphate (R01818, EC 5.4.2.8). Catalysed by phosphomannomutase: pmm2 (104917797), pmm1 (104932053).
* D-Mannose 1-phosphate => GDP-mannose. GTP + D-Mannose 1-phosphate <=> Diphosphate + GDP-mannose (R00885, EC 2.7.7.13). Catalysed by mannose-1-phosphate guanylyltransferase: gmppb (104940322), gmppaa (109140846).
* Dihydropteroate => Dihydrofolate. ATP + Dihydropteroate + L-Glutamate <=> ADP + Orthophosphate + Dihydrofolate (R02237, EC 6.3.2.17). Catalysed by folylpolyglutamate synthase: fpgs (104926261).
* Dihydrofolate <=> Tetrahydrofolate. Tetrahydrofolate + NAD+ <=> Dihydrofolate + NADH + H+ (R00936, EC 1.5.1.3). Catalysed by dihydrofolate reductase: dhfr (104926568), zgc:153031 (104935267).
* Dihydrofolate <=> Tetrahydrofolate. Tetrahydrofolate + NADP+ <=> Dihydrofolate + NADPH + H+ (R00939, EC 1.5.1.3). Catalysed by dihydrofolate reductase: dhfr, zgc:153031.
* 2-Oxo-3-hydroxy-4-phosphobutanoate <=> O-Phospho-4-hydroxy-L-threonine. O-Phospho-4-hydroxy-L-threonine + 2-Oxoglutarate <=> 2-Oxo-3-hydroxy-4-phosphobutanoate + L-Glutamate (R05085, EC 2.6.1.52). Catalysed by phosphoserine aminotransferase: psat1 (104922995).
* Pyridoxine phosphate => Pyridoxal phosphate. Pyridoxine phosphate + Oxygen <=> Hydrogen peroxide + Pyridoxal phosphate (R00278, EC 1.4.3.5). Catalysed by pyridoxamine 5'-phosphate oxidase: pnpo (104925150).
* Thiamin monophosphate => Thiamine. Thiamin monophosphate + H2O <=> Thiamine + Orthophosphate (R02135, EC 3.1.3.1). Catalysed by alkaline phosphatase: alp3 (104920888), alpl (104922727), alpi.1 (104939950), 104939951.
* Thiamine => Thiamin diphosphate. ATP + Thiamine <=> AMP + Thiamin diphosphate (R00619, EC 2.7.6.2). Catalysed by thiamine pyrophosphokinase: tpk1 (104922586).
* L-Valine <=> 3-Methyl-2-oxobutanoic acid. L-Valine + 2-Oxoglutarate <=> 3-Methyl-2-oxobutanoic acid + L-Glutamate (R01214, EC 2.6.1.42). Catalysed by branched-chain amino acid aminotransferase: bcat1 (104924765), bcat2 (104931299).
* 3-Aminopropanal => beta-Alanine. 3-Aminopropanal + NAD+ + H2O <=> beta-Alanine + NADH + H+ (R00904, EC 1.2.1.3). Catalysed by aldehyde dehydrogenase (NAD+): 104930668, 104930670, aldh16a1 (104931114), aldh3a2b (104934420), aldh2 (104939874).
* 7,8-Dihydroneopterin 3'-triphosphate => 7,8-Dihydroneopterin. 7,8-Dihydroneopterin 3'-triphosphate + 3 H2O <=> 7,8-Dihydroneopterin + 3 Orthophosphate (R04620, EC 3.1.3.1). Catalysed by alkaline phosphatase: alp3, alpl, alpi.1, 104939951.
* Phylloquinol => Vitamin K1 epoxide. Gla protein + Vitamin K1 epoxide + H2O <=> Gla protein precursor + Phylloquinol + CO2 + Oxygen (R05144, EC 4.1.1.90). Catalysed by vitamin K-dependent gamma-carboxylase: ggcx (104923320).
* Vitamin K1 epoxide => Phylloquinone. Phylloquinone + Oxidized dithiothreitol + H2O <=> Vitamin K1 epoxide + Dithiothreitol (R03511, EC 1.17.4.4). Catalysed by vitamin-K-epoxide reductase (warfarin-sensitive): vkorc1l1 (104928769), vkorc1 (104935549).
* Phylloquinone => Phylloquinol. Phylloquinone + NADH + H+ <=> Phylloquinol + NAD+ (R03816, EC 1.6.5.2). Catalysed by NAD(P)H dehydrogenase (quinone): 104934109, nqo1 (104937796).
* Heme => Heme O. Heme + H2O + trans,trans-Farnesyl diphosphate <=> Heme O + Diphosphate (R07411, EC 2.5.1.141). Catalysed by heme o synthase: cox10 (104934339).
* Heme O => Heme A. Heme O + H2O + 2 Acceptor <=> Heme A + 2 Reduced acceptor (R07412, EC 1.17.99.9). Catalysed by heme a synthase: cox15 (104929856).
* GTP => 7,8-Dihydroneopterin 3'-triphosphate. GTP + H2O <=> 7,8-Dihydroneopterin 3'-triphosphate + Formate (R00424, EC 3.5.4.16). Catalysed by GTP cyclohydrolase IA: gch2 (104923397), 104925908, 104928403, gch1 (104929624).
* 7,8-Dihydroneopterin 3'-triphosphate => 6-Pyruvoyltetrahydropterin. 7,8-Dihydroneopterin 3'-triphosphate <=> 6-Pyruvoyltetrahydropterin + Triphosphate (R04286, EC 4.2.3.12). Catalysed by 6-pyruvoyltetrahydropterin/6-carboxytetrahydropterin synthase: pts (104919477).
* 6-Pyruvoyltetrahydropterin => Tetrahydrobiopterin. Tetrahydrobiopterin + 2 NADP+ <=> 6-Pyruvoyltetrahydropterin + 2 NADPH + 2 H+ (R08208, EC 1.1.1.153). Catalysed by sepiapterin reductase: sprb (104920805), spra (104938175).
* Menaquinol => 2,3-Epoxymenaquinone. 2,3-Epoxymenaquinone + Gla protein + H2O <=> Menaquinol + Gla protein precursor + CO2 + Oxygen (R09991, EC 4.1.1.90). Catalysed by vitamin K-dependent gamma-carboxylase: ggcx.
* 2,3-Epoxymenaquinone => Menaquinone. 2,3-Epoxymenaquinone + Dithiothreitol <=> Menaquinone + Oxidized dithiothreitol + H2O (R09992, EC 1.17.4.4). Catalysed by vitamin-K-epoxide reductase (warfarin-sensitive): vkorc1l1, vkorc1.
* Menaquinone => Menaquinol. Menaquinone + H+ + NADH <=> Menaquinol + NAD+ (R02964, EC 1.6.5.2). Catalysed by NAD(P)H dehydrogenase (quinone): 104934109, nqo1.
* NAD+ => NADP+. ATP + NAD+ <=> ADP + NADP+ (R00104, EC 2.7.1.23). Catalysed by NAD+ kinase: nadka (104921445), nadkb (104926181), nadk2 (104938173).
* Dihydrofolate <=> Folate. Dihydrofolate + NAD+ <=> Folate + NADH + H+ (R02235, EC 1.5.1.3). Catalysed by dihydrofolate reductase: dhfr, zgc:153031.
* Folate => Tetrahydrofolate. Tetrahydrofolate + 2 NAD+ <=> Folate + 2 NADH + 2 H+ (R00937, EC 1.5.1.3). Catalysed by dihydrofolate reductase: dhfr, zgc:153031.
* Tetrahydrofolate <=> THF-L-glutamate. ATP + Tetrahydrofolate + L-Glutamate <=> ADP + Orthophosphate + THF-L-glutamate (R00942, EC 6.3.2.17). Catalysed by folylpolyglutamate synthase: fpgs.
* Folate => Tetrahydrofolate. Tetrahydrofolate + 2 NADP+ <=> Folate + 2 NADPH + 2 H+ (R00940, EC 1.5.1.3). Catalysed by dihydrofolate reductase: dhfr, zgc:153031.
* Dihydrofolate <=> Folate. Dihydrofolate + NADP+ <=> Folate + NADPH + H+ (R02236, EC 1.5.1.3). Catalysed by dihydrofolate reductase: dhfr, zgc:153031.
* Enzyme N6-(dihydrolipoyl)lysine <=> Enzyme N6-(lipoyl)lysine. Enzyme N6-(dihydrolipoyl)lysine + NAD+ <=> Enzyme N6-(lipoyl)lysine + NADH + H+ (R07618, EC 1.8.1.4). Catalysed by dihydrolipoyl dehydrogenase: dld (104930615).
* beta-Carotene => Retinal. beta-Carotene + Oxygen <=> 2 Retinal (R00032, EC 1.13.11.63). Catalysed by beta-carotene 15,15'-dioxygenase: bco1 (104925853), bco1l (104935641).
* Pyridoxal <=> Pyridoxal phosphate. Pyridoxal phosphate + H2O <=> Pyridoxal + Orthophosphate (R00173, EC 3.1.3.74). Catalysed by pyridoxal phosphatase: pdxp (104920831); pyridoxal phosphate phosphatase PHOSPHO2: phospho2 (104919874).
* Pyridoxal <=> Pyridoxal phosphate. ATP + Pyridoxal <=> ADP + Pyridoxal phosphate (R00174, EC 2.7.1.35). Catalysed by pyridoxine kinase: pdxkb (104925589), 104927008.
* L-Methionine => S-Adenosyl-L-methionine. Orthophosphate + Diphosphate + S-Adenosyl-L-methionine <=> ATP + L-Methionine + H2O (R00177, EC 2.5.1.6). Catalysed by S-adenosylmethionine synthetase: mat2b (104919749), mat2ab (104920308), mat2aa (104923259), mat1a (104930201), 104937335, mat2al (104938130).
* Nicotinate => Nicotinate D-ribonucleotide. Nicotinate D-ribonucleotide + Diphosphate + ADP + Orthophosphate <=> Nicotinate + 5-Phospho-alpha-D-ribose 1-diphosphate + ATP + H2O + H+ (R01724, EC 6.3.4.21). Catalysed by nicotinate phosphoribosyltransferase: naprt (104927717).
* Cob(I)alamin => Cobamide coenzyme. ATP + Cob(I)alamin <=> Triphosphate + Cobamide coenzyme (R01492, EC 2.5.1.17). Catalysed by cob(I)alamin adenosyltransferase: mmab.
* Pyridoxine <=> Pyridoxine phosphate. ATP + Pyridoxine <=> ADP + Pyridoxine phosphate (R01909, EC 2.7.1.35). Catalysed by pyridoxine kinase: pdxkb, 104927008.
* Pyridoxine <=> Pyridoxine phosphate. Pyridoxine + Orthophosphate <=> Pyridoxine phosphate + H2O (R01911, EC 3.1.3.74). Catalysed by pyridoxal phosphatase: pdxp; pyridoxal phosphate phosphatase PHOSPHO2: phospho2.
* Retinol <=> Retinal. Retinol + NAD+ <=> Retinal + NADH + H+ (R02124, EC 1.1.1.105). Catalysed by all-trans-retinol dehydrogenase (NAD+): sdr16c5 (104939798).
* 3-(4-Hydroxyphenyl)pyruvate => Homogentisate. 3-(4-Hydroxyphenyl)pyruvate + Oxygen <=> Homogentisate + CO2 (R02521, EC 1.13.11.27). Catalysed by 4-hydroxyphenylpyruvate dioxygenase: hpda (104928774), hpdb (104933654).
* L-Cysteine => [Enzyme]-S-sulfanylcysteine. [Enzyme]-cysteine + L-Cysteine <=> [Enzyme]-S-sulfanylcysteine + L-Alanine (R07460, EC 2.8.1.7). Catalysed by cysteine desulfurase: nfs1 (104933300).
* Retinol <=> Retinal. Retinol + NADP+ <=> Retinal + NADPH + H+ (R08379, EC 1.1.1.300). Catalysed by short-chain dehydrogenase/reductase 3: dhrs3b (104917935); retinol dehydrogenase 12: 104917828, 104922588, si:dkey-73n8.3 (104922589), rdh12 (104935572), crdhl (104937271), si:ch211-107o10.3 (104939647), rdh12l (109142445); retinol dehydrogenase 13: rdh13 (104919686).
* 7,8-Dihydrobiopterin => Tetrahydrobiopterin. Tetrahydrobiopterin + NADP+ <=> 7,8-Dihydrobiopterin + NADPH + H+ (R11765, EC 1.5.1.3). Catalysed by dihydrofolate reductase: dhfr, zgc:153031.
* THF-polyglutamate <=> THF-polyglutamate. ATP + THF-polyglutamate(n) + L-Glutamate <=> ADP + Orthophosphate + THF-polyglutamate(n+1) (R04241, EC 6.3.2.17). Catalysed by folylpolyglutamate synthase: fpgs.
* THF-polyglutamate => Tetrahydrofolate. THF-polyglutamate + (n-1) H2O <=> Tetrahydrofolate + (n-1) L-Glutamate (R04242, EC 3.4.19.9). Catalysed by gamma-glutamyl hydrolase: gghl (104920826), 104928764, zgc:171566 (104929067), ggh (104937010).

Modules complete in this genome
* Ubiquinone biosynthesis, eukaryotes, 4-hydroxybenzoate + polyprenyl-PP => ubiquinone (M00128)
* Adenine ribonucleotide biosynthesis, IMP => ADP,ATP (M00049)
* Pyrimidine ribonucleotide biosynthesis, UMP => UDP/UTP,CDP/CTP (M00052)
* C1-unit interconversion, eukaryotes (M00141)
* Glutathione biosynthesis, glutamate => glutathione (M00118)
* Coenzyme A biosynthesis, pantothenate => CoA (M00120)
* Heme biosynthesis, animals and fungi, glycine => heme (M00868)
* Tetrahydrobiopterin biosynthesis, GTP => BH4 (M00842)
* Lipoic acid biosynthesis, eukaryotes, octanoyl-ACP => dihydrolipoyl-H (M00882)
* Lipoic acid biosynthesis, animals and bacteria, octanoyl-ACP => dihydrolipoyl-H => dihydrolipoyl-E2 (M00883)
* NAD biosynthesis, tryptophan => quinolinate => NAD (M00912)
